One subsystem of bin48.mdl (vicru93/Community-scale-metabolic-modelling-in-AD), a genome-scale metabolic model of an organism or community that the file does not name: 7 reactions and 8 genes.
The model file names no subsystems; reactions are grouped by the subsystem or pathway that their identifiers have in BiGG, VMH, KEGG or MetaCyc, so a group may be only a fragment of its pathway.

reaction | equation | compartment | EC | gene rule | PMID
Nicotinamide ribonucleotide phosphohydrolase | H2O + Nicotinamide ribonucleotide -> Phosphate + N-Ribosylnicotinamide | cytosol | 3.1.3.5 | bin48.fa_assembly.RAST.CDS.1205 and bin48.fa_assembly.RAST.CDS.1205_mRNA | -
ATP:nicotinamide-nucleotide adenylyltransferase | ATP + Nicotinamide ribonucleotide -> NAD + PPi | cytosol | 2.7.7.1, 2.7.7.18 | bin48.fa_assembly.RAST.CDS.1098 and bin48.fa_assembly.RAST.CDS.1098_mRNA | -
L-aspartate:oxygen oxidoreductase | O2 + L-Aspartate -> H2O2 + H+ + Iminoaspartate | cytosol | 1.4.3.16 | bin48.fa_assembly.RAST.CDS.1167_mRNA and bin48.fa_assembly.RAST.CDS.1167 | -
glycerone phosphate:iminosuccinate alkyltransferase (cyclizing) | Glycerone-phosphate + Iminoaspartate -> 2 H2O + Phosphate + Quinolinate | cytosol | 2.5.1.72 | bin48.fa_assembly.RAST.CDS.898_mRNA and bin48.fa_assembly.RAST.CDS.898 | -
Nicotinate D-ribonucleotide:diphosphate phosphoribosyltransferase | Niacin + PRPP -> PPi + Nicotinate ribonucleotide | cytosol | 2.4.2.11 | - | -
Nicotinate D-ribonucleotide phosphohydrolase | H2O + Nicotinate ribonucleotide -> Phosphate + Nicotinate D-ribonucleoside | cytosol | 3.1.3.5 | bin48.fa_assembly.RAST.CDS.1205 and bin48.fa_assembly.RAST.CDS.1205_mRNA | -
ATP:nicotinamide-nucleotide adenylyltransferase | ATP + Nicotinate ribonucleotide <-> PPi + Deamido-NAD | cytosol | 2.7.7.1, 2.7.7.18 | bin48.fa_assembly.RAST.CDS.1098 and bin48.fa_assembly.RAST.CDS.1098_mRNA | -

Genes: bin48.fa_assembly.RAST.CDS.898_mRNA, bin48.fa_assembly.RAST.CDS.898, bin48.fa_assembly.RAST.CDS.1205, bin48.fa_assembly.RAST.CDS.1205_mRNA, bin48.fa_assembly.RAST.CDS.1098, bin48.fa_assembly.RAST.CDS.1098_mRNA, bin48.fa_assembly.RAST.CDS.1167_mRNA, bin48.fa_assembly.RAST.CDS.1167

Subsystem: Nicotinate and nicotinamide metabolism